threo-tetrahydrobiopterin biosynthesis in Serinicoccus marinus
Subsystem of Serinicoccus-marinus (paromita98/RECONSTRUCTION-OF-GENOME-SCALE-METABOLIC-MODEL), a genome-scale metabolic model of Serinicoccus marinus. It holds 5 reactions and 1 gene.

reaction | equation | compartment | EC | gene rule | PMID
GTP 7,8-8,9-dihydrolase | H2O + GTP => 2 H+ + Formate + 7,8-Dihydroneopterin 3'-triphosphate | cytosol | 3.5.4.16 | NZ_CP043808_1_421067_421621 | -
formamidopyrimidine nucleoside triphosphate amidohydrolase | H2O + Formamidopyrimidine nucleoside triphosphate <=> H+ + Formate + 2,5-Diaminopyrimidine nucleoside triphosphate | cytosol | 3.5.4.16 | NZ_CP043808_1_421067_421621 | -
2,5-Diaminopyrimidine nucleoside triphosphate mutase | 2,5-Diaminopyrimidine nucleoside triphosphate <=> 2,5-Diamino-6-(5'-triphosphoryl-3',4'-trihydroxy-2'-oxopentyl)- amino-4-oxopyrimidine | cytosol | 3.5.4.16 | NZ_CP043808_1_421067_421621 | -
2-Amino-4-hydroxy-6-(erythro-1,2,3-trihydroxypropyl) dihydropteridine triphosphate hydrolase | 2,5-Diamino-6-(5'-triphosphoryl-3',4'-trihydroxy-2'-oxopentyl)- amino-4-oxopyrimidine => H2O + 7,8-Dihydroneopterin 3'-triphosphate | cytosol | 3.5.4.16 | NZ_CP043808_1_421067_421621 | -
GTP 8,9-hydrolase | H2O + GTP => H+ + Formamidopyrimidine nucleoside triphosphate | cytosol | 3.5.4.16 | NZ_CP043808_1_421067_421621 | -